One subsystem of workspaceWorkingMsiModel25Aug (franciscozorrilla/Chalmers-iGEM2018), a genome-scale metabolic model of an organism or community that the file does not name: 18 reactions and 33 genes.

1. HMR 7197
   serine → [protein]-L-serine + H2O  (system)

2. HMR_7436, EC 2.4.1.41
   [protein]-L-serine + UDP-N-acetyl-D-galactosamine → Tn-antigen + UDP  (system)
   Genes: GALNT16 or GALNTL5 or GALNT7 or GALNT18 or GALNT3 or GALNT12 or GALNT8 or GALNT15 or GALNT5 or GALNT6 or GALNT1 or GALNT2 or GALNT13 or GALNT14 or GALNT10 or GALNTL6 or GALNT11 or GALNT9 or GALNT17 or GALNT4 or POC1B-GALNT4

3. HMR_7174, EC 2.4.1.147
   Tn-antigen + UDP-N-acetylglucosamine → core 3 + UDP  (system)
   Genes: B3GNT6

4. HMR_7175, EC 2.4.1.148
   core 3 + UDP-N-acetylglucosamine → core 4 + UDP  (system)
   Genes: GCNT3 or B3GNT6

5. Beta-1, 3-Galactosyl-O-Glycosyl-Glycoprotein Beta-1, 6-N-Acetylglucosaminyltransferase, EC 2.4.1.102
   Tn-antigen + UDP-N-acetylglucosamine → G00031 + UDP  (system)
   Genes: GCNT3 or GCNT4 or GCNT1

6. HMR 7181, EC 2.4.1.-
   G00031 + UDP-galactose → G00032 + UDP  (system)
   Genes: B4GALT5

7. HMR_7183, EC 2.4.99.3
   CMP-N-acetylneuraminate + Tn-antigen → CMP + sialyl-Tn antigen  (system)
   Genes: ST6GALNAC1

8. HMR_7438, EC 2.4.1.122
   Tn-antigen + UDP-galactose → T-antigen + UDP  (system)
   Genes: C1GALT1 or C1GALT1C1

9. HMR_7171, EC 2.4.99.4
   CMP-N-acetylneuraminate + T-antigen → CMP + sialyl-T antigen  (system)
   Genes: ST3GAL1 or ST3GAL4 or ST3GAL2

10. HMR_7172, EC 2.4.99.3
   CMP-N-acetylneuraminate + sialyl-T antigen → CMP + disialyl-T antigen  (system)
   Genes: ST6GALNAC1

11. HMR_7440, EC 2.4.1.102
   T-antigen + UDP-N-acetylglucosamine → core 2 + UDP  (system)
   Genes: GCNT3 or GCNT4 or GCNT1

12. HMR_8255, EC 2.4.1.-
   core 2 + UDP-N-acetylglucosamine → glcnac-alpha-1,4-core 2 + UDP  (system)
   Genes: A4GNT

13. HMR_8254, EC 2.4.1.-
   T-antigen + UDP-N-acetylglucosamine → glcnac-alpha-1,4-core 1 + UDP  (system)
   Genes: A4GNT

14. HMR_8256
   Tn-antigen + UDP-N-acetyl-D-galactosamine → core 5 + UDP  (system)

15. HMR_8257
   Tn-antigen + UDP-N-acetylglucosamine → core 6 + UDP  (system)
   Genes: GCNT1

16. HMR_8258
   core 6 + UDP-galactose → F1alpha + UDP  (system)

17. HMR_8260
   Tn-antigen + UDP-N-acetyl-D-galactosamine → core 7 + UDP  (system)

18. HMR_8261
   Tn-antigen + UDP-galactose → core 8 + UDP  (system)

Subsystem: O-glycan metabolism